One subsystem of 45067.5 (emmamglass/PATHGENN), a genome-scale metabolic model of Legionella lansingensis: 6 reactions and 2 genes.
The model file names no subsystems; reactions are grouped by the subsystem or pathway that their identifiers have in BiGG, VMH, KEGG or MetaCyc, so a group may be only a fragment of its pathway.
The model names genes by KEGG entries, such as pfo:Pfl01_2861. These are probably homologs, not this organism's own genes.

reaction | equation | compartment | EC | gene rule | PMID
rxn07686 | OPC4-CoA + FAD <=> trans-2-Enoyl-OPC4-CoA + FADH2 | cytosol | 1.3.3.6 | pfo:Pfl01_2861 | -
rxn07678 | OPC8-CoA + FAD <=> trans-2-Enoyl-OPC8-CoA + FADH2 | cytosol | 1.3.3.6 | pfo:Pfl01_2861 | -
rxn07682 | OPC6-CoA + FAD <=> trans-2-Enoyl-OPC6-CoA + FADH2 | cytosol | 1.3.3.6 | pfo:Pfl01_2861 | -
rxn07689 | (+)-7-Isojasmonic acid CoA + Acetyl-CoA <=> 3-Oxo-OPC4-CoA + CoA | cytosol | 2.3.1.16 | llg:44548918_01116 | -
rxn07681 | OPC6-CoA + Acetyl-CoA <=> 3-Oxo-OPC8-CoA + CoA | cytosol | 2.3.1.16 | llg:44548918_01116 | -
rxn07685 | OPC4-CoA + Acetyl-CoA <=> 3-Oxo-OPC6-CoA + CoA | cytosol | 2.3.1.16 | llg:44548918_01116 | -

Subsystem: alpha-Linolenic acid metabolism